One subsystem of iCTH669 (jonathanrsr/ChE-411-Project), a genome-scale metabolic model of an organism or community that the file does not name: 7 reactions and 8 genes.
The model file names no subsystems; reactions are grouped by the subsystem or pathway that their identifiers have in BiGG, VMH, KEGG or MetaCyc, so a group may be only a fragment of its pathway.

1. Perillyl aldehyde:NAD+ oxidoreductase, EC 1.2.1.3
   H2O_c + NAD_c + Perillaldehyde_c <-> 2 H plus c + NADH_c + Perillic acid c  (cytosol)
   Genes: GenBank_Aldehyde_Dehydrogenase_Clo1313_2911

2. perillic acid:CoA ligase (ADP-forming), EC 6.2.1.-
   ATP_c + CoA_c + Perillic acid c -> ADP_c + Perillyl CoA c + Phosphate_c  (cytosol)
   Genes: GenBank_AMP__dependent_synthetase_and_ligase_Clo1313_2099 or GenBank_AMP__dependent_synthetase_and_ligase_Clo1313_1994 or GenBank_AMP__dependent_synthetase_and_ligase_Clo1313_0677 or GenBank_amino_acid_adenylation_domain_protein_Clo1313_2577

3. 2-hydroxy-4-isopropenylcyclohexane-1-carboxyl-CoA hydro-lyase, EC 4.2.1.-
   H2O_c + Perillyl CoA c <-> 2-Hydroxy-4-isopropenylcyclohexane-1-carboxyl-CoA  (cytosol)
   Genes: GenBank_polysaccharide_biosynthesis_protein_CapD_Clo1313_2997 or GenBank_polysaccharide_biosynthesis_protein_CapD_Clo1313_0239 or GenBank_polysaccharide_biosynthesis_protein_CapD_Clo1313_2905

4. (3R)-3-isopropenyl-6-oxoheptanoate:CoA ligase (ADP-forming), EC 6.2.1.-
   3R 3 Isopropenyl 6 oxoheptanoate c + ATP_c + CoA_c -> cpd08261_c + ADP_c + Phosphate_c  (cytosol)
   Genes: GenBank_AMP__dependent_synthetase_and_ligase_Clo1313_2099 or GenBank_AMP__dependent_synthetase_and_ligase_Clo1313_1994 or GenBank_AMP__dependent_synthetase_and_ligase_Clo1313_0677 or GenBank_amino_acid_adenylation_domain_protein_Clo1313_2577

5. cis-2-Methyl-5-isopropylhexa-2,5-dienoate-CoA ligase, EC 6.2.1.-
   ATP_c + cis 2 Methyl 5 isopropylhexa 2 5 dienoic acid c + CoA_c -> AMP_c + cis 2 Methyl 5 isopropylhexa 2 5 dienoyl CoA c + PPi_c  (cytosol)
   Genes: GenBank_AMP__dependent_synthetase_and_ligase_Clo1313_2099 or GenBank_AMP__dependent_synthetase_and_ligase_Clo1313_1994 or GenBank_AMP__dependent_synthetase_and_ligase_Clo1313_0677 or GenBank_amino_acid_adenylation_domain_protein_Clo1313_2577

6. trans-2-Methyl-5-isopropylhexa-2,5-dienoate-CoA ligase, EC 6.2.1.-
   ATP_c + CoA_c + trans 2 Methyl 5 isopropylhexa 2 5 dienoic acid c -> AMP_c + PPi_c + trans 2 Methyl 5 isopropylhexa 2 5 dienoyl CoA c  (cytosol)
   Genes: GenBank_AMP__dependent_synthetase_and_ligase_Clo1313_2099 or GenBank_AMP__dependent_synthetase_and_ligase_Clo1313_1994 or GenBank_AMP__dependent_synthetase_and_ligase_Clo1313_0677 or GenBank_amino_acid_adenylation_domain_protein_Clo1313_2577

7. (3R)-3-isopropenyl-6-oxoheptanoate:CoA ligase (AMP-forming), EC 6.2.1.-
   3R 3 Isopropenyl 6 oxoheptanoate c + ATP_c + CoA_c -> cpd08261_c + AMP_c + PPi_c  (cytosol)
   Genes: GenBank_AMP__dependent_synthetase_and_ligase_Clo1313_2099 or GenBank_AMP__dependent_synthetase_and_ligase_Clo1313_1994 or GenBank_AMP__dependent_synthetase_and_ligase_Clo1313_0677 or GenBank_amino_acid_adenylation_domain_protein_Clo1313_2577

Genes: GenBank_Aldehyde_Dehydrogenase_Clo1313_2911, GenBank_AMP__dependent_synthetase_and_ligase_Clo1313_2099, GenBank_AMP__dependent_synthetase_and_ligase_Clo1313_1994, GenBank_AMP__dependent_synthetase_and_ligase_Clo1313_0677, GenBank_amino_acid_adenylation_domain_protein_Clo1313_2577, GenBank_polysaccharide_biosynthesis_protein_CapD_Clo1313_2997, GenBank_polysaccharide_biosynthesis_protein_CapD_Clo1313_0239, GenBank_polysaccharide_biosynthesis_protein_CapD_Clo1313_2905

Subsystem: Limonene and pinene degradation